A KEGG organism pathway
Organism: Candidatus Nitrosocosmicus franklandianus (Prokaryotes > Archaea > Nitrososphaerota > Nitrosocosmicus) (part 3 of 4)
Derived from the reference map by orthology, which does not show that the pathway is active here.

## Reaction sequence 37
(4) Sulfite <=> Hydrogen sulfide. Hydrogen sulfide + 6 Oxidized ferredoxin + 3 H2O <=> Sulfite + 6 Reduced ferredoxin + 6 H+ (R00859, EC 1.8.7.1). Catalysed by sulfite reductase (ferredoxin): sir (NFRAN_1437).

## Reaction sequence 38 (genes listed for only part of it)
(1) Pyruvate <=> (R)-2-Methylmalate. Reaction R07399. No gene is listed for this step.
(2) (R)-2-Methylmalate <=> 2-Methylmaleate. (R)-2-Methylmalate <=> 2-Methylmaleate + H2O (R03896, EC 4.2.1.35). Catalysed by 3-isopropylmalate/(R)-2-methylmalate dehydratase large subunit: leuC; 3-isopropylmalate/(R)-2-methylmalate dehydratase small subunit: leuD.
(3) 2-Methylmaleate <=> D-erythro-3-Methylmalate. 2-Methylmaleate + H2O <=> D-erythro-3-Methylmalate (R03898, EC 4.2.1.35). Catalysed by 3-isopropylmalate/(R)-2-methylmalate dehydratase large subunit: leuC; 3-isopropylmalate/(R)-2-methylmalate dehydratase small subunit: leuD.
(4) D-erythro-3-Methylmalate <=> 2-Oxobutanoate. 2-Oxobutanoate + CO2 + NADH + H+ <=> D-erythro-3-Methylmalate + NAD+ (R00994, EC 1.1.1.85). Catalysed by 3-isopropylmalate dehydrogenase: leuB.

## Reaction sequence 39 (genes listed for only part of it)
(1) Chorismate <=> 3-[(1-Carboxyvinyl)oxy]benzoate. Reaction R10666. No gene is listed for this step.
(2) 3-[(1-Carboxyvinyl)oxy]benzoate <=> 6-Amino-6-deoxyfutalosine. S-Adenosyl-L-methionine + 3-[(1-Carboxyvinyl)oxy]benzoate + H2O <=> 6-Amino-6-deoxyfutalosine + L-Methionine + HCO3- (R10667, EC 2.5.1.120). Catalysed by aminodeoxyfutalosine synthase: mqnE (NFRAN_0237).
(3) 6-Amino-6-deoxyfutalosine <=> Dehypoxanthine futalosine. Reaction R10668. No gene is listed for this step.
(4) Dehypoxanthine futalosine <=> Cyclic dehypoxanthine futalosine. Dehypoxanthine futalosine + S-Adenosyl-L-methionine <=> Cyclic dehypoxanthine futalosine + 5'-Deoxyadenosine + L-Methionine (R08588, EC 1.21.98.1). Catalysed by cyclic dehypoxanthinyl futalosine synthase: mqnE (NFRAN_0239).
(5) Cyclic dehypoxanthine futalosine <=> 1,4-Dihydroxy-6-naphthoate. Cyclic dehypoxanthine futalosine <=> 1,4-Dihydroxy-6-naphthoate + Glycerone (R08589, EC 4.1.99.29). Catalysed by 5,8-dihydroxy-2-naphthoate synthase: mqnD (NFRAN_0236).

## Reaction sequence 40 (genes listed for only part of it)
(1) 5-(2-Hydroxyethyl)-4-methylthiazole <=> 4-Methyl-5-(2-phosphooxyethyl)thiazole. Reaction R04448. No gene is listed for this step.
(2) New starting compound: 4-Amino-5-hydroxymethyl-2-methylpyrimidine <=> 4-Amino-2-methyl-5-(phosphooxymethyl)pyrimidine. ATP + 4-Amino-5-hydroxymethyl-2-methylpyrimidine <=> ADP + 4-Amino-2-methyl-5-(phosphooxymethyl)pyrimidine (R03471, EC 2.7.1.49). Catalysed by hydroxymethylpyrimidine kinase / phosphomethylpyrimidine kinase / thiamine-phosphate diphosphorylase: thiD.
(3) 4-Amino-2-methyl-5-(phosphooxymethyl)pyrimidine <=> 4-Amino-5-hydroxymethyl-2-methylpyrimidine diphosphate. Reaction R04509 (thiD), as in step 4 of reaction sequence 33.
(4) 4-Amino-5-hydroxymethyl-2-methylpyrimidine diphosphate + 4-Methyl-5-(2-phosphooxyethyl)thiazole <=> Thiamin monophosphate. 4-Amino-5-hydroxymethyl-2-methylpyrimidine diphosphate + 4-Methyl-5-(2-phosphooxyethyl)thiazole <=> Diphosphate + Thiamin monophosphate (R03223, EC 2.5.1.3). Catalysed by hydroxymethylpyrimidine kinase / phosphomethylpyrimidine kinase / thiamine-phosphate diphosphorylase: thiD.

## Reaction sequence 41 (genes listed for only part of it)
(1) 3-Phospho-D-glycerate <=> 3-Phosphonooxypyruvate. 3-Phospho-D-glycerate + NAD+ <=> 3-Phosphonooxypyruvate + NADH + H+ (R01513, EC 1.1.1.95). Catalysed by D-3-phosphoglycerate dehydrogenase / 2-oxoglutarate reductase: slcC (NFRAN_0809), NFRAN_2240.
(2) 3-Phosphonooxypyruvate <=> O-Phospho-L-serine. Reaction R04173. No gene is listed for this step.
(3) O-Phospho-L-serine <=> L-Serine. O-Phospho-L-serine + H2O <=> L-Serine + Orthophosphate (R00582, EC 3.1.3.3). Catalysed by phosphoserine phosphatase: serB (NFRAN_0349), serB (NFRAN_3106).

## Reaction sequence 42 (genes listed for only part of it)
(1) L-Methionine <=> S-Adenosyl-L-methionine. Orthophosphate + Diphosphate + S-Adenosyl-L-methionine <=> ATP + L-Methionine + H2O (R00177, EC 2.5.1.6). Catalysed by S-adenosylmethionine synthetase: metK (NFRAN_2701).
(2) S-Adenosyl-L-methionine <=> S-Adenosyl-L-homocysteine. Reaction R04858. No gene is listed for this step.
(3) S-Adenosyl-L-homocysteine <=> L-Homocysteine. S-Adenosyl-L-homocysteine + H2O <=> Adenosine + L-Homocysteine (R00192, EC 3.13.2.1). Catalysed by adenosylhomocysteinase: ahcY (NFRAN_0431), ahcY (NFRAN_3001).
(4) L-Serine + L-Homocysteine <=> L-Cystathionine. Reaction R01290. No gene is listed for this step.

## Reaction sequence 43 (genes listed for only part of it)
(1) L-Arginine <=> Agmatine. L-Arginine <=> Agmatine + CO2 (R00566, EC 4.1.1.19). Catalysed by arginine decarboxylase: pdaD (NFRAN_1073).
(2) Agmatine <=> Putrescine. Agmatine + H2O <=> Putrescine + Urea (R01157, EC 3.5.3.11). Catalysed by agmatinase: NFRAN_0008, pah (NFRAN_1710).
(3) New starting compound: S-Adenosyl-L-methionine <=> S-Adenosylmethioninamine. Reaction R00178. No gene is listed for this step.
(4) S-Adenosylmethioninamine + Putrescine <=> Spermidine. Reaction R01920. No gene is listed for this step.

## Reaction sequence 44 (genes listed for only part of it)
(1) Triacylglycerol <=> 1,2-Diacyl-sn-glycerol. Triacylglycerol + H2O <=> 1,2-Diacyl-sn-glycerol + Fatty acid (R02250, EC 3.1.1.3). Catalysed by triacylglycerol lipase: NFRAN_2037.
(2) 1,2-Diacyl-sn-glycerol <=> 1-Acylglycerol. 1,2-Diacyl-sn-glycerol + H2O <=> 1-Acylglycerol + Fatty acid (R02687, EC 3.1.1.3). Catalysed by triacylglycerol lipase: NFRAN_2037.
(3) 1-Acylglycerol <=> Glycerol. Reaction R01351. No gene is listed for this step.

## Reaction sequence 45 (genes listed for only part of it)
(1) D-Galactose <=> alpha-D-Galactose. Reaction R10619. No gene is listed for this step.
(2) alpha-D-Galactose <=> alpha-D-Galactose 1-phosphate. Reaction R01092. No gene is listed for this step.
(3) alpha-D-Galactose 1-phosphate + UDP-glucose <=> UDP-alpha-D-galactose + D-Glucose 1-phosphate. UDP-glucose + alpha-D-Galactose 1-phosphate <=> D-Glucose 1-phosphate + UDP-alpha-D-galactose (R00955, EC 2.7.7.12). Catalysed by UDPglucose--hexose-1-phosphate uridylyltransferase: galT (NFRAN_3117).
(4) UDP-alpha-D-galactose <=> UDP-glucose. UDP-glucose <=> UDP-alpha-D-galactose (R00291, EC 5.1.3.2). Catalysed by UDP-glucose 4-epimerase: NFRAN_0173, NFRAN_0190.

## Reaction sequence 46 (genes listed for only part of it)
(1) Siroheme <=> 12,18-Didecarboxysiroheme. Siroheme <=> 12,18-Didecarboxysiroheme + 2 CO2 (R12000, EC 4.1.1.111). Catalysed by siroheme decarboxylase: NFRAN_1567.
(2) 12,18-Didecarboxysiroheme <=> Fe-coproporphyrin III (R12001). Catalysed by Fe-coproporphyrin III synthase: NFRAN_0977, NFRAN_2125, NFRAN_2413.
(3) Fe-coproporphyrin III <=> Heme. Reaction R12002 or R11522. No gene is listed for this step.

## Reaction sequence 47 (genes listed for only part of it)
(1) D-Fructose 6-phosphate <=> D-Glucosamine 6-phosphate. L-Glutamine + D-Fructose 6-phosphate <=> L-Glutamate + D-Glucosamine 6-phosphate (R00768, EC 2.6.1.16). Catalysed by glutamine---fructose-6-phosphate transaminase (isomerizing): glmS (NFRAN_0659).
(2) D-Glucosamine 6-phosphate <=> N-Acetyl-D-glucosamine 6-phosphate. Acetyl-CoA + D-Glucosamine 6-phosphate <=> CoA + N-Acetyl-D-glucosamine 6-phosphate (R02058, EC 2.3.1.4). Catalysed by glucosamine-phosphate N-acetyltransferase: NFRAN_1883.
(3) N-Acetyl-D-glucosamine 6-phosphate <=> N-Acetyl-alpha-D-glucosamine 1-phosphate. Reaction R08193. No gene is listed for this step.
(4) N-Acetyl-alpha-D-glucosamine 1-phosphate <=> UDP-N-acetyl-alpha-D-glucosamine. Reaction R00416. No gene is listed for this step.

## Further reactions
3-Oxohexanoyl-CoA <=> Butanoyl-CoA + Acetyl-CoA. Acetyl-CoA + Butanoyl-CoA <=> CoA + 3-Oxohexanoyl-CoA (R01177, EC 2.3.1.9). Catalysed by acetyl-CoA C-acetyltransferase: NFRAN_1853, NFRAN_3161.
Crotonoyl-CoA <=> (S)-3-Hydroxybutanoyl-CoA. (S)-3-Hydroxybutanoyl-CoA <=> Crotonoyl-CoA + H2O (R03026, EC 4.2.1.17). Catalysed by enoyl-CoA hydratase / 3-hydroxyacyl-CoA dehydrogenase: mmgB (NFRAN_3005).
(S)-3-Hydroxybutanoyl-CoA <=> Acetoacetyl-CoA. (S)-3-Hydroxybutanoyl-CoA + NAD+ <=> Acetoacetyl-CoA + NADH + H+ (R01975, EC 1.1.1.35). Catalysed by enoyl-CoA hydratase / 3-hydroxyacyl-CoA dehydrogenase: mmgB.
Acetyl-CoA <=> Malonyl-CoA. ATP + Acetyl-CoA + HCO3- <=> ADP + Orthophosphate + Malonyl-CoA (R00742, EC 6.4.1.2). Catalysed by acetyl-CoA/propionyl-CoA carboxylase: accC; biotin carboxyl carrier protein: accA.
3-Oxopropanoate <=> 3-Hydroxypropanoate. 3-Hydroxypropanoate + NADP+ <=> 3-Oxopropanoate + NADPH + H+ (R09289, EC 1.1.1.-). Catalysed by malonic semialdehyde reductase: fucO (NFRAN_2370).
3-Hydroxypropionyl-CoA <=> Propenoyl-CoA. 3-Hydroxypropionyl-CoA <=> Propenoyl-CoA + H2O (R03045, EC 4.2.1.116). Catalysed by 3-hydroxypropionyl-coenzyme A dehydratase: crt (NFRAN_1867).
4-Hydroxybutyryl-CoA <=> Crotonoyl-CoA. 4-Hydroxybutyryl-CoA <=> Crotonoyl-CoA + H2O (R10782, EC 4.2.1.120). Catalysed by 4-hydroxybutyryl-CoA dehydratase / vinylacetyl-CoA-Delta-isomerase: hcd (NFRAN_0724).
Catechol <=> 2-Hydroxymuconate semialdehyde. Catechol + Oxygen <=> 2-Hydroxymuconate semialdehyde (R00816, EC 1.13.11.2). Catalysed by catechol 2,3-dioxygenase: catE (NFRAN_3050).
4-Methylcatechol <=> 2-Hydroxy-5-methyl-cis,cis-muconic semialdehyde. 4-Methylcatechol + Oxygen <=> 2-Hydroxy-5-methyl-cis,cis-muconic semialdehyde (R05295, EC 1.13.11.2). Catalysed by catechol 2,3-dioxygenase: catE.
Dolichyl phosphate <=> N-Acetyl-D-glucosaminyldiphosphodolichol. UDP-N-acetyl-alpha-D-glucosamine + Dolichyl phosphate <=> UMP + N-Acetyl-D-glucosaminyldiphosphodolichol (R05969, EC 2.7.8.15). Catalysed by UDP-N-acetylglucosamine--dolichyl-phosphate N-acetylglucosaminephosphotransferase: mraY (NFRAN_1678).
Acetyl-CoA <=> Pyruvate. 2 Reduced ferredoxin + Acetyl-CoA + CO2 + 2 H+ <=> 2 Oxidized ferredoxin + Pyruvate + CoA (R01196, EC 1.2.7.11). Catalysed by 2-oxoglutarate/2-oxoacid ferredoxin oxidoreductase subunit alpha: korA; 2-oxoglutarate/2-oxoacid ferredoxin oxidoreductase subunit beta: korB.
(2S)-Ethylmalonyl-CoA <=> (2R)-Ethylmalonyl-CoA (R09979, EC 5.1.99.1). Catalysed by methylmalonyl-CoA/ethylmalonyl-CoA epimerase: NFRAN_0332.
2-Oxoglutarate <=> L-Glutamate. L-Glutamate + NADP+ + H2O <=> 2-Oxoglutarate + Ammonia + NADPH + H+ (R00248, EC 1.4.1.3). Catalysed by glutamate dehydrogenase (NAD(P)+): gdhA (NFRAN_0537), gluD (NFRAN_2053).
6-(Hydroxymethyl)-7,8-dihydropterin <=> 6-Hydroxymethyl-7,8-dihydropterin diphosphate. ATP + 6-(Hydroxymethyl)-7,8-dihydropterin <=> AMP + 6-Hydroxymethyl-7,8-dihydropterin diphosphate (R03503, EC 2.7.6.3). Catalysed by 2-amino-4-hydroxy-6-hydroxymethyldihydropteridine diphosphokinase: mptE (NFRAN_0749).
6-(Hydroxymethyl)-7,8-dihydropterin <=> Dihydropteroate. 6-(Hydroxymethyl)-7,8-dihydropterin + 4-Aminobenzoate <=> Dihydropteroate + H2O (R03066, EC 2.5.1.15). Catalysed by dihydropteroate synthase: folP (NFRAN_1877).
6-Hydroxymethyl-7,8-dihydropterin diphosphate <=> Dihydropteroate. 6-Hydroxymethyl-7,8-dihydropterin diphosphate + 4-Aminobenzoate <=> Diphosphate + Dihydropteroate (R03067, EC 2.5.1.15). Catalysed by dihydropteroate synthase: folP.
5'-Methylthioadenosine <=> S-Methyl-5-thio-D-ribose 1-phosphate. 5'-Methylthioadenosine + Orthophosphate <=> Adenine + S-Methyl-5-thio-D-ribose 1-phosphate (R01402, EC 2.4.2.28). Catalysed by 5'-methylthioadenosine phosphorylase: mtnP (NFRAN_0728).
S-Methyl-5-thio-D-ribose 1-phosphate <=> S-Methyl-5-thio-D-ribulose 1-phosphate (R04420, EC 5.3.1.23). Catalysed by methylthioribose-1-phosphate isomerase: NFRAN_2766.
5-Oxopentanoate <=> Glutarate. 5-Oxopentanoate + NAD+ + H2O <=> Glutarate + NADH + H+ (R02401, EC 1.2.1.20). Catalysed by succinate-semialdehyde dehydrogenase / glutarate-semialdehyde dehydrogenase: gabD (NFRAN_0635).
(S)-2-Hydroxyglutarate <=> 2-Oxoglutarate. (S)-2-Hydroxyglutarate + Quinone <=> 2-Oxoglutarate + Hydroquinone (R12217, EC 1.1.5.13). Catalysed by (S)-2-hydroxyglutarate dehydrogenase: lhgO (NFRAN_1938).
Hydroxypyruvate <=> D-Glycerate. D-Glycerate + NAD+ <=> Hydroxypyruvate + NADH + H+ (R01388, EC 1.1.1.26). Catalysed by glyoxylate reductase: gyaR (NFRAN_2966).
D-Glycerate <=> 2-Phospho-D-glycerate. D-Glycerate + ATP <=> 2-Phospho-D-glycerate + ADP (R08572, EC 2.7.1.165). Catalysed by glycerate 2-kinase: ttuD (NFRAN_3147).
D-Glucono-1,5-lactone 6-phosphate <=> 6-Phospho-D-gluconate. D-Glucono-1,5-lactone 6-phosphate + H2O <=> 6-Phospho-D-gluconate (R02035, EC 3.1.1.31). Catalysed by 6-phosphogluconolactonase: pgl (NFRAN_0852).
L-Glutamate <=> L-Glutamyl-tRNA(Glu). tRNA(Glu) + L-Glutamate + ATP <=> L-Glutamyl-tRNA(Glu) + Diphosphate + AMP (R05578, EC 6.1.1.17). Catalysed by glutamyl-tRNA synthetase: gltX (NFRAN_2924).
2-Phosphoglycolate <=> Glycolate. 2-Phosphoglycolate + H2O <=> Glycolate + Orthophosphate (R01334, EC 3.1.3.18). Catalysed by phosphoglycolate phosphatase: NFRAN_3130.
Glycolate + Oxygen <=> Glyoxylate + Hydrogen peroxide (R00475, EC 1.1.3.15). Catalysed by glycolate dehydrogenase FAD-linked subunit: NFRAN_1443.
Glyoxylate + L-Glutamate <=> 2-Oxoglutarate + Glycine. Glycine + 2-Oxoglutarate <=> Glyoxylate + L-Glutamate (R00372, EC 2.6.1.-). Catalysed by glyoxylate aminotransferase: alaA (NFRAN_2225).
Glyoxylate <=> Glycine. L-Alanine + Glyoxylate <=> Pyruvate + Glycine (R00369, EC 2.6.1.-). Catalysed by glyoxylate aminotransferase: alaA.
Glycine <=> Ammonia. Glycine + Tetrahydrofolate + NAD+ <=> 5,10-Methylenetetrahydrofolate + Ammonia + CO2 + NADH + H+ (R01221, EC 1.4.1.27). Catalysed by glycine cleavage system H protein: gcvH (NFRAN_0658).
1,4-Dihydroxy-2-naphthoate + all-trans-Polyprenyl diphosphate <=> Demethylmenaquinol. all-trans-Polyprenyl diphosphate + 1,4-Dihydroxy-2-naphthoate <=> Demethylmenaquinol + Diphosphate + CO2 (R10757, EC 2.5.1.74). Catalysed by 1,4-dihydroxy-2-naphthoate polyprenyltransferase: menA (NFRAN_3089).
Demethylmenaquinol <=> Menaquinol. Demethylmenaquinol + S-Adenosyl-L-methionine <=> Menaquinol + S-Adenosyl-L-homocysteine (R09736, EC 2.1.1.163). Catalysed by demethylmenaquinone methyltransferase / 2-methoxy-6-polyprenyl-1,4-benzoquinol methylase: ubiE (NFRAN_0249), ubiE (NFRAN_0540).
4-Hydroxy-3-polyprenylbenzoate <=> 2-Polyprenylphenol. 2-Polyprenylphenol + CO2 <=> 4-Hydroxy-3-polyprenylbenzoate (R04985, EC 4.1.1.98). Catalysed by 4-hydroxy-3-polyprenylbenzoate decarboxylase: NFRAN_3194; flavin prenyltransferase: bsdB.
2-Methoxy-6-all-trans-polyprenyl-1,4-benzoquinol <=> 5-Methoxy-2-methyl-3-(all-trans-polyprenyl)benzene-1,4-diol. S-Adenosyl-L-methionine + 2-Methoxy-6-all-trans-polyprenyl-1,4-benzoquinol <=> S-Adenosyl-L-homocysteine + 5-Methoxy-2-methyl-3-(all-trans-polyprenyl)benzene-1,4-diol (R09737, EC 2.1.1.201). Catalysed by demethylmenaquinone methyltransferase / 2-methoxy-6-polyprenyl-1,4-benzoquinol methylase: ubiE.
meso-2,6-Diaminoheptanedioate <=> L-Lysine. meso-2,6-Diaminoheptanedioate <=> L-Lysine + CO2 (R00451, EC 4.1.1.20). Catalysed by diaminopimelate decarboxylase: lysA (NFRAN_1777).
Xylitol <=> D-Xylulose. Xylitol + NAD+ <=> D-Xylulose + NADH + H+ (R01896, EC 1.1.1.14). Catalysed by L-iditol 2-dehydrogenase: NFRAN_0163, gutB (NFRAN_3092).
L-Homocysteine <=> L-Methionine. 5-Methyltetrahydrofolate + L-Homocysteine <=> Tetrahydrofolate + L-Methionine (R00946, EC 2.1.1.13). Catalysed by 5-methyltetrahydrofolate--homocysteine methyltransferase: metH (NFRAN_0029), metH (NFRAN_0030).
trans-Cinnamate <=> cis-3-(3-Carboxyethenyl)-3,5-cyclohexadiene-1,2-diol. trans-Cinnamate + Oxygen + NADH + H+ <=> cis-3-(3-Carboxyethenyl)-3,5-cyclohexadiene-1,2-diol + NAD+ (R06783, EC 1.14.12.19). Catalysed by 3-phenylpropionate/trans-cinnamate dioxygenase ferredoxin component: NFRAN_1103.
Oxaloacetate + Propanoyl-CoA <=> 2-Methylcitrate. 2-Methylcitrate + CoA <=> Propanoyl-CoA + Oxaloacetate + H2O (R00931, EC 2.3.3.5). Catalysed by 2-methylcitrate synthase: gltA.
(Z)-But-2-ene-1,2,3-tricarboxylate <=> (2S,3R)-3-Hydroxybutane-1,2,3-tricarboxylate. (2S,3R)-3-Hydroxybutane-1,2,3-tricarboxylate <=> (Z)-But-2-ene-1,2,3-tricarboxylate + H2O (R04425, EC 4.2.1.99). Catalysed by aconitate hydratase A / 2-methylisocitrate dehydratase: citB.
3-Methoxy-4-hydroxy-5-polyprenylbenzoate <=> 2-Polyprenyl-6-methoxyphenol. 3-Methoxy-4-hydroxy-5-polyprenylbenzoate <=> 2-Polyprenyl-6-methoxyphenol + CO2 (R08772, EC 4.1.1.130). Catalysed by 4-hydroxy-3-methoxy-5-polyprenylbenzoate decarboxylase: NFRAN_0373.
L-Leucine <=> 4-Methyl-2-oxopentanoate. L-Leucine + 2-Oxoglutarate <=> 4-Methyl-2-oxopentanoate + L-Glutamate (R01090, EC 2.6.1.42). Catalysed by branched-chain amino acid aminotransferase: ilvE.
Oxaloacetate <=> L-Aspartate. L-Aspartate + 2-Oxoglutarate <=> Oxaloacetate + L-Glutamate (R00355, EC 2.6.1.1). Catalysed by aspartate aminotransferase: aspC (NFRAN_0118).
Pyruvate <=> L-Alanine. L-Alanine + 2-Oxoglutarate <=> Pyruvate + L-Glutamate (R00258, EC 2.6.1.2). Catalysed by alanine-synthesizing transaminase: alaA.
5-Methyl-5,6,7,8-tetrahydromethanopterin + Coenzyme M => 2-(Methylthio)ethanesulfonate. 5-Methyl-5,6,7,8-tetrahydromethanopterin + Coenzyme M + 2 Sodium cation(side 1) <=> 5,6,7,8-Tetrahydromethanopterin + 2-(Methylthio)ethanesulfonate + 2 Sodium cation(side 2) (R04347, EC 7.2.1.4). Catalysed by tetrahydromethanopterin S-methyltransferase subunit A: NFRAN_2697.
Indoleglycerol phosphate <=> Indole. Indoleglycerol phosphate <=> Indole + D-Glyceraldehyde 3-phosphate (R02340, EC 4.2.1.20). Catalysed by tryptophan synthase alpha chain: trpA; tryptophan synthase beta chain: trpB.
Ammonia <=> Hydroxylamine. Ammonia + Oxygen + Ubiquinol <=> Hydroxylamine + H2O + Ubiquinone (R00148, EC 1.14.99.39). Catalysed by methane/ammonia monooxygenase subunit B: amoB (NFRAN_0671); methane/ammonia monooxygenase subunit C: NFRAN_0500, NFRAN_1792, NFRAN_1802.
Nitrite <=> Nitric oxide. Nitric oxide + H2O + Ferricytochrome c <=> Nitrite + Ferrocytochrome c + H+ (R00783, EC 1.7.2.1). Catalysed by nitrite reductase (NO-forming): aniA (NFRAN_1409), NFRAN_2798.
Nitrite <=> Nitric oxide. Nitric oxide + H2O + Oxidized azurin <=> Nitrite + Reduced azurin + H+ (R00785, EC 1.7.2.1). Catalysed by nitrite reductase (NO-forming): aniA, NFRAN_2798.
Acetate <=> Acetyl-CoA. ATP + Acetate + CoA <=> AMP + Diphosphate + Acetyl-CoA (R00235, EC 6.2.1.1). Catalysed by acetyl-CoA synthetase: acs (NFRAN_0861), acsA (NFRAN_1699).
5,6-Dihydrouracil <=> 3-Ureidopropionate. 5,6-Dihydrouracil + H2O <=> 3-Ureidopropionate (R02269, EC 3.5.2.2). Catalysed by dihydropyrimidinase: lhyD (NFRAN_2345).
(R)-5,6-Dihydrothymine <=> (R)-3-Ureidoisobutyrate. (R)-5,6-Dihydrothymine + H2O <=> (R)-3-Ureidoisobutyrate (R03055, EC 3.5.2.2). Catalysed by dihydropyrimidinase: lhyD.
L-Threonine <=> 2-Oxobutanoate. L-Threonine <=> 2-Oxobutanoate + Ammonia (R00996, EC 4.3.1.19). Catalysed by threonine dehydratase: tdcB (NFRAN_0241), tdcB (NFRAN_2949).
7,8-Dihydroneopterin 3'-triphosphate <=> 6-Pyruvoyltetrahydropterin. 7,8-Dihydroneopterin 3'-triphosphate <=> 6-Pyruvoyltetrahydropterin + Triphosphate (R04286, EC 4.2.3.12). Catalysed by 6-pyruvoyltetrahydropterin/6-carboxytetrahydropterin synthase: NFRAN_1419.
dTMP <=> dTDP. ATP + dTMP <=> ADP + dTDP (R02094, EC 2.7.4.9). Catalysed by dTMP kinase: tmk (NFRAN_0268), tmk (NFRAN_1832), tmk (NFRAN_1833).
dTDP <=> dTTP. ATP + dTDP <=> ADP + dTTP (R02093, EC 2.7.4.6). Catalysed by nucleoside-diphosphate kinase: ndk.
Ammonia <=> L-Glutamine. ATP + L-Glutamate + Ammonia <=> ADP + Orthophosphate + L-Glutamine (R00253, EC 6.3.1.2). Catalysed by glutamine synthetase: glnA (NFRAN_1576), glnA (NFRAN_2285).
Phosphoenolpyruvate <=> (2R)-O-Phospho-3-sulfolactate. (2R)-O-Phospho-3-sulfolactate <=> Sulfite + Phosphoenolpyruvate (R07476, EC 4.4.1.19). Catalysed by phosphosulfolactate synthase: yitD (NFRAN_2269), yitD (NFRAN_3066).
(2R)-3-Sulfolactate <=> 3-Sulfopyruvate. (2R)-3-Sulfolactate + NAD+ <=> 3-Sulfopyruvate + NADH + H+ (R07136, EC 1.1.1.37). Catalysed by malate dehydrogenase: mdh.
L-Tyrosine <=> 3-(4-Hydroxyphenyl)pyruvate. L-Tyrosine + 2-Oxoglutarate <=> 3-(4-Hydroxyphenyl)pyruvate + L-Glutamate (R00734, EC 2.6.1.1, 2.6.1.9). Catalysed by aspartate aminotransferase: aspC; histidinol-phosphate aminotransferase: hisC.
(Z)-3-Ureidoacrylate peracid <=> (Z)-3-Peroxyaminoacrylate. (Z)-3-Ureidoacrylate peracid + H2O <=> (Z)-3-Peroxyaminoacrylate + Carbamate (R09947, EC 3.5.1.110). Catalysed by ureidoacrylate peracid hydrolase: rutB (NFRAN_0039), rutB (NFRAN_0219).
L-Serine <=> Pyruvate. L-Serine <=> Pyruvate + Ammonia (R00220, EC 4.3.1.19). Catalysed by threonine dehydratase: tdcB.
8-Amino-7-(carboxyamino)nonanoate <=> Dethiobiotin. 8-Amino-7-(carboxyamino)nonanoate + ATP <=> Dethiobiotin + ADP + Orthophosphate (R12934, EC 6.3.3.3). Catalysed by dethiobiotin synthetase: bioD.
L-Histidine <=> Hercynine. L-Histidine + 3 S-Adenosyl-L-methionine + H+ <=> Hercynine + 3 S-Adenosyl-L-homocysteine (R01169, EC 2.1.1.44). Catalysed by L-histidine Nalpha-methyltransferase: egtD (NFRAN_0112).
UDP-2,3-diacetamido-2,3-dideoxy-alpha-D-glucuronate <=> UDP-2,3-diacetamido-2,3-dideoxy-alpha-D-mannuronate (R09600, EC 5.1.3.23). Catalysed by UDP-GlcNAc3NAcA epimerase: wecB, NFRAN_0194.
GDP-4-dehydro-6-deoxy-D-mannose <=> GDP-4-amino-4,6-dideoxy-alpha-D-mannose. GDP-4-amino-4,6-dideoxy-alpha-D-mannose + 2-Oxoglutarate <=> GDP-4-dehydro-6-deoxy-D-mannose + L-Glutamate (R10460, EC 2.6.1.102). Catalysed by perosamine synthetase: fdtB (NFRAN_1759).
1D-myo-Inositol 3-phosphate <=> myo-Inositol. 1D-myo-Inositol 3-phosphate + H2O <=> myo-Inositol + Orthophosphate (R01187, EC 3.1.3.25). Catalysed by myo-inositol-1(or 4)-monophosphatase: suhB (NFRAN_0930).
Phenylpyruvate <=> L-Phenylalanine. L-Phenylalanine + 2-Oxoglutarate <=> Phenylpyruvate + L-Glutamate (R00694, EC 2.6.1.1, 2.6.1.9). Catalysed by aspartate aminotransferase: aspC; histidinol-phosphate aminotransferase: hisC.
Prephenate <=> 3-(4-Hydroxyphenyl)pyruvate. Prephenate + NAD+ <=> 3-(4-Hydroxyphenyl)pyruvate + CO2 + NADH + H+ (R01728, EC 1.3.1.12). Catalysed by prephenate dehydrogenase: NFRAN_0117.
Succinate semialdehyde <=> Succinate. Succinate semialdehyde + NAD+ + H2O <=> Succinate + NADH + H+ (R00713, EC 1.2.1.16). Catalysed by succinate-semialdehyde dehydrogenase / glutarate-semialdehyde dehydrogenase: gabD.
Succinate semialdehyde <=> Succinate. Succinate semialdehyde + NADP+ + H2O <=> Succinate + NADPH + H+ (R00714, EC 1.2.1.16, 1.2.1.79). Catalysed by succinate-semialdehyde dehydrogenase / glutarate-semialdehyde dehydrogenase: gabD.
alpha-D-Glucose 6-phosphate <=> D-Glucose 1-phosphate. D-Glucose 1-phosphate <=> alpha-D-Glucose 6-phosphate (R00959, EC 5.4.2.2). Catalysed by phosphomannomutase / phosphoglucomutase: glmM.
Methane <=> Methanol. Methane + Hydroquinone + Oxygen <=> Methanol + Quinone + H2O (R09518, EC 1.14.18.3). Catalysed by methane monooxygenase subunit A: amoA (NFRAN_0675); methane/ammonia monooxygenase subunit B: amoB; methane/ammonia monooxygenase subunit C: NFRAN_0500, NFRAN_1792, NFRAN_1802.
D-Glucose 1-phosphate <=> D-Glucose 6-phosphate (R08639, EC 5.4.2.2). Catalysed by phosphomannomutase / phosphoglucomutase: glmM.
Ubiquinone + NADH + H+ => Ubiquinol + NAD+. Ubiquinone + NADH + H+ + 4 H+ <=> Ubiquinol + NAD+ + 4 H+ (R11945, EC 7.1.1.2). Catalysed by NADH-quinone oxidoreductase subunit B: ndhK (NFRAN_2928); NADH-quinone oxidoreductase subunit H: nuoH (NFRAN_2931); NADH-quinone oxidoreductase subunit I: nuoI (NFRAN_2932); NADH-quinone oxidoreductase subunit J: NFRAN_2933; NADH-quinone oxidoreductase subunit K: nuoK (NFRAN_2934); NADH-quinone oxidoreductase subunit L: nuoL (NFRAN_2936); NADH-quinone oxidoreductase subunit N: nuoN (NFRAN_2937); NADH-quinone oxidoreductase subunit L/M: hyfB (NFRAN_2935).
D-Ribose 5-phosphate <=> 5-Phospho-alpha-D-ribose 1-diphosphate. ATP + D-Ribose 5-phosphate <=> AMP + 5-Phospho-alpha-D-ribose 1-diphosphate (R01049, EC 2.7.6.1). Catalysed by ribose-phosphate pyrophosphokinase: prs (NFRAN_1394).
(Glc)3 (GlcNAc)2 (Man)9 (PP-Dol)1 + Protein asparagine <=> Dolichyl diphosphate + (Glc)3 (GlcNAc)2 (Man)9 (Asn)1. Protein asparagine + G00008 <=> Dolichyl diphosphate + G00009 (R05976, EC 2.4.99.18). Catalysed by dolichyl-diphosphooligosaccharide---protein glycosyltransferase: ppiB (NFRAN_1376).
D-Ribose 5-phosphate + D-Glyceraldehyde 3-phosphate + L-Glutamine <=> Pyridoxal phosphate. D-Ribose 5-phosphate + D-Glyceraldehyde 3-phosphate + L-Glutamine <=> Pyridoxal phosphate + L-Glutamate + 3 H2O + Orthophosphate (R10089, EC 4.3.3.6). Catalysed by pyridoxal 5'-phosphate synthase pdxS subunit: pdxS (NFRAN_0677); pyridoxal 5'-phosphate synthase pdxT subunit: pdxT (NFRAN_0678).
Retinol <=> Retinal. Retinol + NAD+ <=> Retinal + NADH + H+ (R02124, EC 1.1.1.1). Catalysed by alcohol dehydrogenase, propanol-preferring: adh (NFRAN_2183), adh (NFRAN_2970).
(R)-3-Hydroxybutanoyl-CoA <=> Poly-beta-hydroxybutyrate. n (R)-3-Hydroxybutanoyl-CoA <=> Poly-beta-hydroxybutyrate + n CoA (R04254, EC 2.3.1.304). Catalysed by poly[(R)-3-hydroxyalkanoate] polymerase subunit PhaC: phbC (NFRAN_1534), phbC (NFRAN_3039); poly[(R)-3-hydroxyalkanoate] polymerase subunit PhaE: NFRAN_3040.
2,5-Dichloro-4-oxohex-2-enedioate <=> 2,5-Dichloro-carboxymethylenebut-2-en-4-olide. 2,5-Dichloro-carboxymethylenebut-2-en-4-olide + H2O <=> 2,5-Dichloro-4-oxohex-2-enedioate (R06835, EC 3.1.1.45). Catalysed by carboxymethylenebutenolidase: NFRAN_0591, clcD (NFRAN_1097).
Fumarate <=> L-Aspartate. L-Aspartate <=> Fumarate + Ammonia (R00490, EC 4.3.1.1). Catalysed by aspartate ammonia-lyase: fumC (NFRAN_3024).
L-Glutamate <=> L-Glutamine. L-Glutamine + H2O <=> L-Glutamate + Ammonia (R00256, EC 6.3.5.5). Catalysed by carbamoyl-phosphate synthase large subunit: NFRAN_0023, NFRAN_0026, carB; carbamoyl-phosphate synthase small subunit: carA.
L-Glutamate <=> D-Glutamate (R00260, EC 5.1.1.3). Catalysed by glutamate racemase: murI (NFRAN_1396).
2-Oxoglutarate <=> L-Glutamate. L-Glutamate + NAD+ + H2O <=> 2-Oxoglutarate + Ammonia + NADH + H+ (R00243, EC 1.4.1.3). Catalysed by glutamate dehydrogenase (NAD(P)+): gdhA, gluD.
(4R)-4-Hydroxy-2-oxoglutarate <=> L-erythro-4-Hydroxyglutamate. L-erythro-4-Hydroxyglutamate + 2-Oxoglutarate <=> (4R)-4-Hydroxy-2-oxoglutarate + L-Glutamate (R05052, EC 2.6.1.1). Catalysed by aspartate aminotransferase: aspC.
Glyoxylate <=> Glycolate. Glycolate + Acceptor <=> Glyoxylate + Reduced acceptor (R00476, EC 1.1.99.14). Catalysed by glycolate dehydrogenase FAD-linked subunit: NFRAN_1443.
Acetate <=> Acetyl adenylate. ATP + Acetate <=> Diphosphate + Acetyl adenylate (R00316, EC 6.2.1.1). Catalysed by acetyl-CoA synthetase: acs, acsA.
Acetyl adenylate <=> Acetyl-CoA. Acetyl adenylate + CoA <=> AMP + Acetyl-CoA (R00236, EC 6.2.1.1). Catalysed by acetyl-CoA synthetase: acs, acsA.
(S)-Lactate <=> Lactoyl-CoA. Lactoyl-CoA + Propanoate <=> (S)-Lactate + Propanoyl-CoA (R01449, EC 2.8.3.1). Catalysed by propionate CoA-transferase: ydiF (NFRAN_1558).
Acetyl phosphate <=> Acetate. Acetyl phosphate + H2O <=> Acetate + Orthophosphate (R00317, EC 3.6.1.7). Catalysed by acylphosphatase: acyP (NFRAN_1778).
L-Cysteate <=> 3-Sulfopyruvate. L-Cysteate + 2-Oxoglutarate <=> 3-Sulfopyruvate + L-Glutamate (R02433, EC 2.6.1.1). Catalysed by aspartate aminotransferase: aspC.
Pyruvate <=> Mercaptopyruvate. Mercaptopyruvate + Thioredoxin <=> Hydrogen sulfide + Pyruvate + Thioredoxin disulfide (R03105, EC 2.8.1.2). Catalysed by thiosulfate/3-mercaptopyruvate sulfurtransferase: ttuD (NFRAN_0516), ttuD (NFRAN_0657), sseA (NFRAN_1436), ttuD (NFRAN_3055).

The pathway described above: Metabolic pathways - Candidatus Nitrosocosmicus franklandianus
KEGG pathway nfn01100
